Glycosaminoglycan degradation in Yersinia pseudotuberculosis serotype O:3 (strain YPIII)
Subsystem of Path2Models BMID000000140208, a genome-scale metabolic model of Yersinia pseudotuberculosis serotype O:3 (strain YPIII). It holds 2 reactions and 1 gene.
The model assigns no subsystems; reactions are grouped by the KEGG pathway of their KEGG reaction, so a group may be only a fragment of its pathway. Arrows are two-way because the pipeline did not curate directions.

reaction | equation | compartment | EC | gene rule | PMID
MNXR17571_i: R07809_c | H2O + MNXM9280 <-> N-acetyl-D-galactosamine + MNXM9325 | intracellular | 3.2.1.52 | YPK_2992 | -
MNXR17572_i: R07810_c | H2O + MNXM7904 <-> N-acetyl-D-galactosamine + MNXM9325 | intracellular | 3.2.1.52 | YPK_2992 | -